GCA_003315195.1 (dienerlab/2026_strain_course): lipid IVA biosynthesis (H. pylori)
Organism: an organism or community that the file does not name
4 reactions and 4 genes.

1. UDP-2,3-bis(3-hydroxytetradecanoyl)glucosamine:2,3-bis-(3-hydroxytetradecanoyl)-alpha-D-glucosaminyl-1-phosphate 2,3-bis(3-hydroxytetradecanoyl)-glucosaminyltransferase (rxn03159_c0), EC 2.4.1.182
   UDP-2,3-bis(3-hydroxytetradecanoyl)glucosamine + Lipid X <-> UDP + Lipid A disaccharide  (cytosol)
   Genes: QNRV01000022_1_6
   KEGG R04606; MetaNetX MNXR101119

2. ATP:2,3,2',3'-tetrakis(3-hydroxytetradecanoyl)-D-glucosaminyl-beta-D-1,6-glucosaminyl-alpha-phosphate 4-O'-phosphotransferase (rxn03181_c0), EC 2.7.1.130
   ATP + Lipid A disaccharide -> H+ + ADP + Lipid IV(A)  (cytosol)
   Genes: QNRV01000006_1_72
   KEGG R04657; MetaNetX MNXR104762

3. (R)-3-Hydroxytetradecanoly-[acyl-carrier-protein]:UDP-N-acetyl-glucosamine 3-O-(3-hydroxytetradecanoyl)transferase (rxn06729_c0), EC 2.3.1.129
   UDP-N-acetylglucosamine + HMA -> UDP-3-O-(beta-hydroxymyristoyl)-N-acetylglucosamine + ACP  (cytosol)
   Genes: QNRV01000022_1_5
   KEGG R04567; MetaNetX MNXR105028

4. UDP-3-O-[(3R)-3-hydroxymyristoyl]-N-acetylglucosamine amidohydrolase (rxn03146_c0), EC 3.5.1.108
   H2O + UDP-3-O-(beta-hydroxymyristoyl)-N-acetylglucosamine <-> Acetate + UDP-3-O-(beta-hydroxymyristoyl)-D-glucosamine  (cytosol)
   Genes: QNRV01000003_1_90
   KEGG R04587; MetaNetX MNXR105110